Cardiolipin Biosynthesis CL(i-16:0/17:0/20:0/24:0) (SMP0692181)

Organism: Rattus norvegicus
Category: Metabolite Pathway / Metabolic
Propagated by homology from SMP0237872

Description
Cardiolipin (CL) is an important component of the inner mitochondrial membrane where it constitutes about 20% of the total lipid composition. It is essential for the optimal function of numerous enzymes that are involved in mitochondrial energy metabolism (Wikipedia). Cardiolipin biosynthesis occurs mainly in the mitochondria, but there also exists an alternative synthesis route for CDP-diacylglycerol that takes place in the endoplasmic reticulum. This second route may supplement this pathway. All membrane-localized enzymes are coloured dark green in the image. First, dihydroxyacetone phosphate (or glycerone phosphate) from glycolysis is used by the cytosolic enzyme glycerol-3-phosphate dehydrogenase [NAD(+)] to synthesize sn-glycerol 3-phosphate. Second, the mitochondrial outer membrane enzyme glycerol-3-phosphate acyltransferase esterifies an acyl-group to the sn-1 position of sn-glycerol 3-phosphate to form 1-acyl-sn-glycerol 3-phosphate (lysophosphatidic acid or LPA). Third, the enzyme 1-acyl-sn-glycerol-3-phosphate acyltransferase converts LPA into phosphatidic acid (PA or 1,2-diacyl-sn-glycerol 3-phosphate) by esterifying an acyl-group to the sn-2 position of the glycerol backbone. PA is then transferred to the inner mitochondrial membrane to continue cardiolipin synthesis. Fourth, magnesium-dependent phosphatidate cytidylyltransferase catalyzes the conversion of PA into CDP-diacylglycerol. Fifth, CDP-diacylglycerol--glycerol-3-phosphate 3-phosphatidyltransferase synthesizes phosphatidylglycerophosphate (PGP). Sixth, phosphatidylglycerophosphatase and protein-tyrosine phosphatase dephosphorylates PGP to form phosphatidylglycerol (PG). Last, cardiolipin synthase catalyzes the synthesis of cardiolipin by transferring a phosphatidyl group from a second CDP-diacylglycerol to PG. It requires a divalent metal cation cofactor.

References
PMID 15057822, PMID 22673903, PMID 15489334, PMID 15632090